OptFlux repository model iRC1080: Urea degradation
Organism: an organism that the file does not name
3 reactions and 2 genes.

1. allophanate hydrolase, mitochondria, EC 3.5.1.54
   Allophanate + 3 H+ + H2O -> 2 CO2 + 2 Ammonium  (mitochondria)
   Genes: CRv4_Au5.s8.g14667.t1

2. urea carboxylase, EC 6.3.4.6
   ATP + Bicarbonate + Urea -> ADP + Allophanate + 2 H+ + Phosphate  (cytosol)
   Genes: CRv4_Au5.s8.g14666.t1

3. allophanate hydrolase
   Allophanate + 3 H+ + H2O -> 2 CO2 + 2 Ammonium  (cytosol)
   Genes: CRv4_Au5.s8.g14667.t1